MetaCyc:stachyose degradation in Arabidopsis thaliana
Subsystem of Model Exported from COBRA Toolbox (emilpaulitz/PCM), a genome-scale metabolic model of Arabidopsis thaliana. It holds 4 reactions and 6 genes.

- UDP-Glucose <=> UDP-alpha-D-galactose in the chloroplast. UDPG epimerase (EC 5.1.3.2), no gene assigned. Rhea 22168, 22169; KEGG R00291; MetaNetX MNXR152254.
- UDP-Glucose + alpha-D-Galactose 1-phosphate <=> UDP-alpha-D-galactose + 2 H+, proton + Glucose 1-phosphate in the chloroplast. UDP-glucose:alpha-D-galactose-1-phosphate uridylyltransferase (EC 2.7.7.12), no gene assigned. Rhea 13989, 13990; KEGG R00955; MetaNetX MNXR152269. Evidence and GPR from Uniprot or BRENDA
- Uridine triphosphate + alpha-D-Galactose 1-phosphate <=> Diphosphate, Pyrophosphate + UDP-alpha-D-galactose + H+, proton in the chloroplast. UTP:alpha-D-galactose-1-phosphate uridylyltransferase (EC 2.7.7.10, 2.7.7.64), encoded by Potri.002G077400 or Potri.005G183200 or Potri.019G034400 or Potri.006G233200. Rhea 14209, 14210; KEGG R00502; MetaNetX MNXR144933. Evidence and GPR from Uniprot or BRENDA
- Adenosine 5-triphosphate + H+, proton + alpha-D-Galactose <=> Adenosine 5-diphosphate + alpha-D-Galactose 1-phosphate in the chloroplast. ATP:alpha-D-galactose 1-phosphotransferase (EC 2.7.1.6), encoded by Potri.008G102800 or Potri.010G148100. Rhea 13553, 13554; KEGG R01092; MetaNetX MNXR198785. Evidence and GPR from Uniprot or BRENDA